lane122s000519_bin.1.s (franciscozorrilla/soil_auxo): Pyrimidine metabolism
Organism: an organism or community that the file does not name
4 reactions and 3 genes.
The model file names no subsystems; reactions are grouped by the subsystem or pathway that their identifiers have in BiGG, VMH, KEGG or MetaCyc, so a group may be only a fragment of its pathway.

reaction | equation | compartment | EC | gene rule | PMID
DCMPDA: DCMP deaminase | DCMP + H2O + H+ → DUMP + Ammonium | cytosol | 3.5.4.12 | NODE_4_length_158878_cov_9_712313_52 | -
PYNP1: Pyrimidine-nucleoside phosphorylase (cytosine) | Cytosine + Alpha-D-Ribose 1-phosphate ⇌ Cytidine + Phosphate | cytosol | 2.4.2.2 | NODE_18_length_76283_cov_9_724261_3 | -
ITCY: ITP:cytidine 5'-phosphotransferase | Cytidine + ITP → CMP + H+ + IDP | cytosol | 2.7.1.48 | NODE_4_length_158878_cov_9_712313_23 | -
URIK3: Uridine kinase (ITP:Uridine) | ITP + Uridine → H+ + IDP + UMP | cytosol | 2.7.1.48 | NODE_4_length_158878_cov_9_712313_23 | -